SRR9275445.asm1 (Gibbons-Lab/2021_microbiome_course_data): Transport, extracellular
Organism: an organism or community that the file does not name
44 reactions and 28 genes.
The model file names no subsystems; reactions are grouped by the subsystem or pathway that their identifiers have in BiGG, VMH, KEGG or MetaCyc, so a group may be only a fragment of its pathway.

- L Arabinitol [extracellular space] <-> L Arabinitol [cytosol]. L arabinitol transport via passive diffusion, no gene assigned.
- 4-Aminobutanoate [extracellular space] + H+ [extracellular space] -> 4-Aminobutanoate [cytosol] + H+ [cytosol]. 4 aminobutyrate reversible transport in via proton symport, encoded by k141_71_14.
- Acetaldehyde [extracellular space] <-> Acetaldehyde [cytosol]. Acetaldehyde reversible transport, spontaneous (no gene).
- N-Acetyl-D-mannosamine [extracellular space] + Phosphoenolpyruvate [cytosol] -> N-Acetyl-D-mannosamine 6-phosphate [cytosol] + Pyruvate [cytosol]. N-acetyl-D-mannosamine transport via PTS, encoded by k141_63_8.
- N-Acetylneuraminate [extracellular space] + H+ [extracellular space] -> N-Acetylneuraminate [cytosol] + H+ [cytosol]. N-acetylneuraminate proton symport, encoded by k141_42_40.
- 2-Oxoglutarate [extracellular space] + H+ [extracellular space] -> 2-Oxoglutarate [cytosol] + H+ [cytosol]. 2 oxoglutarate reversible transport via symport, encoded by k141_27_25 or k141_58_8.
- L-Alanine [extracellular space] + H+ [extracellular space] -> L-Alanine [cytosol] + H+ [cytosol]. L alanine reversible transport via proton symport, encoded by k141_41_21.
- L-Alanine [extracellular space] + Sodium [extracellular space] -> L-Alanine [cytosol] + Sodium [cytosol]. Alanine-Sodium symporter, encoded by k141_15_119 or k141_41_21 or k141_67_156.
- L-Arginine [extracellular space] + H+ [extracellular space] -> L-Arginine [cytosol] + H+ [cytosol]. L arganine reversible transport via proton symport, encoded by k141_67_156 or k141_71_14.
- L-Arginine [extracellular space] <-> L-Arginine [cytosol]. ARGtiDF, encoded by k141_15_119 or k141_67_156.
- ATP [cytosol] + 2 Calcium [cytosol] + H2O [cytosol] -> ADP [cytosol] + 2 Calcium [extracellular space] + H+ [extracellular space] + Phosphate [cytosol]. CAATPS, encoded by k141_67_42.
- CO2 [extracellular space] <-> CO2 [cytosol]. CO2 transporter via diffusion, spontaneous (no gene).
- ATP [cytosol] + Deoxyribose [extracellular space] + H2O [cytosol] -> ADP [cytosol] + Deoxyribose [cytosol] + H+ [cytosol] + Phosphate [cytosol]. Deoxyribose transport via ABC system, encoded by k141_27_1 and k141_27_4 and k141_46_55.
- Fe2+ [extracellular space] -> Fe2+ [cytosol]. Iron  II  transport, encoded by k141_11_7.
- N-Formimidoyl-L-glutamate [cytosol] <-> N-Formimidoyl-L-glutamate [extracellular space]. Transport of N-Formimidoyl-L-Glutamate, no gene assigned.
- Glycolaldehyde [extracellular space] <-> Glycolaldehyde [cytosol]. Glycoaldehydye reversible transport, no gene assigned.
- D-Glyceraldehyde [extracellular space] <-> D-Glyceraldehyde [cytosol]. Glyceraldehyde facilitated diffusion, encoded by k141_63_9.
- Glycolate [extracellular space] <-> Glycolate [cytosol]. Glycolate transport via diffusion, no gene assigned.
- Glycerol [cytosol] <-> Glycerol [extracellular space]. Glycerol transport via channel, encoded by k141_63_9.
- Glycine [extracellular space] + H+ [extracellular space] -> Glycine [cytosol] + H+ [cytosol]. Glycine reversible transport via proton symport, encoded by k141_41_17 or k141_41_21.
- Guanine [extracellular space] + H+ [extracellular space] -> Guanine [cytosol] + H+ [cytosol]. Guanine reversible transport via proton symport, encoded by k141_39_7.
- H2O [extracellular space] <-> H2O [cytosol]. H2O transport via diffusion, encoded by k141_10_24 or k141_63_9 (can also be spontaneous).
- H+ [extracellular space] + Hypoxanthine [extracellular space] -> H+ [cytosol] + Hypoxanthine [cytosol]. Hypoxanthine reversible transport via proton symport, encoded by k141_39_7.
- H+ [extracellular space] + Potassium [extracellular space] -> H+ [cytosol] + Potassium [cytosol]. Potassium reversible transport  via proton symport, encoded by k141_67_50 or k141_67_51 or (k141_67_50 and k141_67_51).
- H+ [extracellular space] + L-Lysine [extracellular space] -> H+ [cytosol] + L-Lysine [cytosol]. L lysine reversible transport via proton symport, encoded by k141_71_14.
- L-Lysine [extracellular space] <-> L-Lysine [cytosol]. LYStiDF, encoded by k141_15_119 or k141_38_3 or k141_67_156 or k141_71_14.
- ATP [cytosol] + H2O [cytosol] + Maltotetraose [extracellular space] -> ADP [cytosol] + H+ [cytosol] + Maltotetraose [cytosol] + Phosphate [cytosol]. Maltotetraose transport via ABC system (EC 3.6.3), encoded by k141_15_45.
- H+ [extracellular space] + Maltose [extracellular space] -> H+ [cytosol] + Maltose [cytosol]. Maltose transport in via proton symport, encoded by k141_42_40.
- H+ [extracellular space] + D-Mannose [extracellular space] -> H+ [cytosol] + D-Mannose [cytosol]. D mannose transport in via proton symport, encoded by k141_15_53 or k141_42_40.
- H+ [extracellular space] + Sodium [cytosol] -> H+ [cytosol] + Sodium [extracellular space]. Sodium proton antiporter  HNA is 11, encoded by k141_14_5 or k141_47_24.
- Nicotinamide [extracellular space] <-> Nicotinamide [cytosol]. Nicotinamide acid uptake, no gene assigned.
- Ammonium [extracellular space] <-> Ammonium [cytosol]. Ammonia reversible transport, encoded by k141_58_95.
- Phenylacetaldehyde [cytosol] <-> Phenylacetaldehyde [extracellular space]. Phenylacetaldehyde transport  extracellular, no gene assigned.
- Protoheme [extracellular space] <-> Protoheme [cytosol]. Heme transport, no gene assigned.
- H+ [extracellular space] + Phosphate [extracellular space] -> H+ [cytosol] + Phosphate [cytosol]. Phosphate reversible transport via symport, encoded by k141_47_63.
- H+ [extracellular space] + L-Proline [extracellular space] -> H+ [cytosol] + L-Proline [cytosol]. L proline reversible transport via proton symport, encoded by k141_27_25 or k141_41_17 or k141_4_8.
- Sodium [extracellular space] + L-Proline [extracellular space] -> Sodium [cytosol] + L-Proline [cytosol]. Na+/Proline-L symporter, encoded by k141_4_8.
- H+ [extracellular space] + Spermidine [cytosol] -> H+ [cytosol] + Spermidine [extracellular space]. Spermidine transport in via proton antiport, no gene assigned.
- H+ [extracellular space] + Sucrose [extracellular space] -> H+ [cytosol] + Sucrose [cytosol]. Sucrose transport in via proton symport, encoded by k141_42_40.
- Uracil [extracellular space] <-> Uracil [cytosol]. Uracil transport via facilated diffusion, encoded by k141_47_57.
- Urea [extracellular space] <-> Urea [cytosol]. Urea transport via facilitate diffusion, encoded by k141_63_9.
- Ornithine [extracellular space] <-> Ornithine [cytosol]. Ornithine transport via diffusion, encoded by k141_15_119 or k141_67_156.
- Ornithine [cytosol] + Putrescine [extracellular space] <-> Ornithine [extracellular space] + Putrescine [cytosol]. Putrescine/ornithine antiporter, encoded by k141_15_119.
- H+ [extracellular space] + Ornithine [extracellular space] -> H+ [cytosol] + Ornithine [cytosol]. Orntithine reversible transport in via proton symport, encoded by k141_71_14.

Genes: k141_71_14, k141_63_8, k141_42_40, k141_27_25, k141_58_8, k141_41_21, k141_15_119, k141_67_156, k141_67_42, k141_27_1, k141_27_4, k141_46_55, k141_11_7, k141_63_9, k141_41_17, k141_39_7, k141_10_24, k141_67_50, k141_67_51, k141_38_3, k141_15_45, k141_15_53, k141_14_5, k141_47_24, k141_58_95, k141_47_63, k141_4_8, k141_47_57